One subsystem of SRR9274798.asm1 (Gibbons-Lab/2021_microbiome_course_data), a genome-scale metabolic model of an organism or community that the file does not name: 11 reactions and 1 gene.
The model file names no subsystems; reactions are grouped by the subsystem or pathway that their identifiers have in BiGG, VMH, KEGG or MetaCyc, so a group may be only a fragment of its pathway.

- Choline sulfate + H2O => Choline + H+ + Sulfate in the cytosol. CHOLINE-SULFATASE-RXN (EC 3.1.6.6), no gene assigned.
- Creatine cytosol + H2O => Sarcosine + Urea in the cytosol. Creatinase, no gene assigned.
- O2 + Sarcosine + 5,6,7,8-Tetrahydrofolate => Glycine + Hydrogen peroxide + 5,10-Methylenetetrahydrofolate in the cytosol. Sarcosine oxidase  tetrahydrofolate dependent, no gene assigned.
- L-Carnitine + NAD+ => 3 dehydrocarnitine + H+ + NADH in the cytosol. Carnitine 3 dehydrogenase, no gene assigned.
- 3 dehydrocarnitine + Succinyl-CoA => 3 dehydrocarnitine coenzyme A + Succinate in the cytosol. 3 oxoacid CoA transferase  Succinyl CoA dehydrocarnitine, no gene assigned.
- CoA + 3 dehydrocarnitine coenzyme A <=> Acetyl-CoA + Glycine betaine coenzyme A in the cytosol. Glycine betaine CoA C acetyltransferase, no gene assigned.
- Glycine betaine coenzyme A + H2O => CoA + Glycine betaine + H+ in the cytosol. Glycine betaine CoA thioesterase, no gene assigned.
- Creatinine + H2O + H+ => N Methylhydantoin + Ammonium in the cytosol. Creatinine iminohydrolase, encoded by k141_32_25.
- ATP + 2 H2O + N Methylhydantoin => N Carbamoylsarcosine + ADP + 2 H+ + Phosphate in the cytosol. N methylhydantoinase  ATP hydrolysing, no gene assigned.
- N Carbamoylsarcosine + H2O + 2 H+ => CO2 + Ammonium + Sarcosine in the cytosol. N carbamoylsarcosine amidohydrolase, no gene assigned.
- Gamma-glutamyl-gamma-butyraldehyde + H2O + NAD+ <=> Gamma-glutamyl-gamma aminobutyric acid + 2 H+ + NADH in the cytosol. Gamma glutamyl gamma aminobutyric acid dehydrogenase, no gene assigned.

Subsystem: Alternate Carbon and Nitrogen source, Amines and Polyamines Metabolism